Pathway: Steroid degradation - Klebsiella pneumoniae KCTC 2242
KEGG pathway kpo00984
Organism: Klebsiella pneumoniae KCTC 2242 (Prokaryotes > Bacteria > Enterobacteria > Klebsiella)
Genes are placed on KEGG's reference pathway by orthology. The organism may not use every step.
Only part of this genome's gene assignments is listed here.
Class: Metabolism > Xenobiotics biodegradation and metabolism

[Reactions]
3-[(3aS,4S,5R,7aS)-5-Hydroxy-7a-methyl-1-oxooctahydro-1H-inden-4-yl]-3-oxopropanoyl-CoA => Acetyl-CoA + (3aS,4S,5R,7aS)-5-Hydroxy-7a-methyl-1-oxooctahydro-1H-indene-4-carboxyl-CoA. 3-[(3aS,4S,5R,7aS)-5-Hydroxy-7a-methyl-1-oxooctahydro-1H-inden-4-yl]-3-oxopropanoyl-CoA + CoA <=> (3aS,4S,5R,7aS)-5-Hydroxy-7a-methyl-1-oxooctahydro-1H-indene-4-carboxyl-CoA + Acetyl-CoA (R13479, EC 2.3.1.16). Catalysed by acetyl-CoA acyltransferase: fadI (KPN2242_16715), fadA (KPN2242_24695).
9-Carboxy-6-methyl-3,7-dioxononanoyl-CoA => Acetyl-CoA + 7-Carboxy-4-methyl-5-oxoheptanoyl-CoA. 9-Carboxy-6-methyl-3,7-dioxononanoyl-CoA + CoA <=> 7-Carboxy-4-methyl-5-oxoheptanoyl-CoA + Acetyl-CoA (R13483, EC 2.3.1.16). Catalysed by acetyl-CoA acyltransferase: fadI, fadA.
3,24-Dioxocholest-4-en-26-oyl-CoA => Propanoyl-CoA + 3-Oxochol-4-en-24-oyl-CoA. 3,24-Dioxocholest-4-en-26-oyl-CoA + CoA <=> 3-Oxochol-4-en-24-oyl-CoA + Propanoyl-CoA (R13467, EC 2.3.1.16). Catalysed by acetyl-CoA acyltransferase: fadI, fadA.
3,22-Dioxochol-4-en-24-oyl-CoA => Acetyl-CoA + 3-Oxopregnene-20-carboxyl-CoA. 3,22-Dioxochol-4-en-24-oyl-CoA + CoA <=> 3-Oxopregnene-20-carboxyl-CoA + Acetyl-CoA (R13471, EC 2.3.1.16). Catalysed by acetyl-CoA acyltransferase: fadI, fadA.
